Sulfur metabolism - Clostridioides difficile 630Derm
KEGG pathway pdf00920
Organism: Clostridioides difficile 630Derm (Prokaryotes > Bacteria > Clostridia > Clostridioides)
Derived from the reference map by orthology, which does not show that the pathway is active here.
Class: Metabolism > Energy metabolism

Sulfur is an essential element for life and the metabolism of organic sulfur compounds plays an important role in the global sulfur cycle. Sulfur occurs in various oxidation states ranging from +6 in sulfate to -2 in sulfide (H2S). Sulfate reduction can occur in both an energy consuming assimilatory pathway and an energy producing dissimilatory pathway. The assimilatory pathway, which is found in a wide range of organisms, produces reduced sulfur compounds for the biosynthesis of S-containing amino acids and does not lead to direct excretion of sulfide. In the dissimilatory pathway, which is restricted to obligatory anaerobic bacterial and archaeal lineages, sulfate (or sulfur) is the terminal electron acceptor of the respiratory chain producing large quantities of inorganic sulfide. Both pathways start from the activation of sulfate by reaction with ATP to form adenylyl sulfate (APS). In the assimilatory pathway APS is converted to 3'-phosphoadenylyl sulfate (PAPS) and then reduced to sulfite, and sulfite is further reduced to sulfide by the assimilatory sulfite reductase. In the dissimilatory pathway APS is directly reduced to sulfite, and sulfite is further reduced to sulfide by the dissimilatory sulfite reductase. The capacity for oxidation of sulfur is quite widespread among bacteria and archaea, comprising phototrophs and chemolithoautotrophs. The SOX (sulfur-oxidation) system is a well-known sulfur oxidation pathway and is found in both photosynthetic and non-photosynthetic sulfur-oxidizing bacteria. Green sulfur bacteria and purple sulfur bacteria carry out anoxygenic photosynthesis with reduced sulfur compounds such as sulfide and elemental sulfur, as well as thiosulfate (in some species with the SOX system), as the electron donor for photoautotrophic growth. In some chemolithoautotrophic sulfur oxidizers (such as Thiobacillus denitrificans), it has been suggested that dissimilatory sulfur reduction enzymes operate in the reverse direction, forming a sulfur oxidation pathway from sulfite to APS and then to sulfate.

Cysteine biosynthesis, serine => cysteine (module M00021, complete in this genome)
1) L-Serine => O-Acetyl-L-serine. L-Serine + Acetyl-CoA <=> O-Acetyl-L-serine + CoA (R00586, EC 2.3.1.30). Catalysed by serine O-acetyltransferase: cysE (CD630DERM_15950).
2) O-Acetyl-L-serine + Hydrogen sulfide => L-Cysteine. O-Acetyl-L-serine + Hydrogen sulfide <=> L-Cysteine + Acetate (R00897, EC 2.5.1.47). Catalysed by cysteine synthase: cysM (CD630DERM_16650), cysK (CD630DERM_15940).

Further reactions
  Sulfite <=> Hydrogen sulfide. Hydrogen sulfide + 3 NADP+ + 3 H2O <=> Sulfite + 3 NADPH + 3 H+ (R00858, EC 1.8.1.2). Catalysed by anaerobic sulfite reductase subunit C: asrC (CD630DERM_22310); anaerobic sulfite reductase subunit A: asrA (CD630DERM_22330); anaerobic sulfite reductase subunit B: asrB (CD630DERM_22320).
  3'-Phosphoadenylyl sulfate => Adenylyl sulfate. 3'-Phosphoadenylyl sulfate + H2O <=> Adenylyl sulfate + Orthophosphate (R00508, EC 3.1.3.7). Catalysed by bifunctional oligoribonuclease and PAP phosphatase NrnA: CD630DERM_13110.
  Sulfite <=> Hydrogen sulfide. Sulfite + 3 NADH + 3 H+ <=> Hydrogen sulfide + 3 NAD+ + 3 H2O (R10146). Catalysed by anaerobic sulfite reductase subunit C: asrC; anaerobic sulfite reductase subunit A: asrA; anaerobic sulfite reductase subunit B: asrB.
  Thiosulfate => Sulfite. Thiosulfate + Cyanide ion <=> Sulfite + Thiocyanate (R01931, EC 2.8.1.1). Catalysed by thiosulfate/3-mercaptopyruvate sulfurtransferase: sseA (CD630DERM_15350).
  L-Homoserine => O-Succinyl-L-homoserine. Succinyl-CoA + L-Homoserine <=> CoA + O-Succinyl-L-homoserine (R01777, EC 2.3.1.46). Catalysed by homoserine O-succinyltransferase/O-acetyltransferase: metA (CD630DERM_18260).

Other genes on the map
  ssuA2 (CD630DERM_29890): ABC-type transport system, sulfonate-familyextracellular solute-binding protein [K15553]
  ssuA (CD630DERM_14840): ABC-type transportsystem,alkanesulfonates-family extracellularsolute-binding protein [K15553]
  ssuC2 (CD630DERM_29910): ABC-type transport system, sulfonate-familypermease [K15554]
  ssuC (CD630DERM_14820): ABC-type transport system, sulfonates-familypermease [K15554]
  ssuB (CD630DERM_14830): ABC-type transport system, sulfonates-familyATP-binding protein [K15555; EC 7.6.2.14]
  ssuB2 (CD630DERM_29900): ABC-type transport system, sulfonate-familyATP-binding protein [K15555; EC 7.6.2.14]

Compounds on the reference map, across all species
Acetate; Succinate; 3'-Phosphoadenylyl sulfate; Adenosine 3',5'-bisphosphate; Sulfate; L-Serine; Acetaldehyde; Sulfur; Sulfite; L-Cysteine; L-Homocysteine; Adenylyl sulfate; Taurine; L-Homoserine; Hydrogen sulfide; Thiosulfate; Methanethiol; Dimethyl sulfide; O-Acetyl-L-serine; O-Succinyl-L-homoserine; Trithionate; Tetrathionate; 2-(Methylthio)ethanesulfonate; S,S-Dimethyl-beta-propiothetin; 3-(Methylthio)propanoate; Dimethyl sulfone; Dimethyl sulfoxide; Methanesulfonic acid; Alkanesulfonate; S-Sulfanylglutathione; Polysulfide; 3-(Methylthio)propanoyl-CoA; 3-(Methylthio)acryloyl-CoA; Protein-trisulfide

Modules complete in this genome
  Cysteine biosynthesis, serine => cysteine (M00021)
  Sulfur reduction, sulfur => sulfide (M00986)

Related pathways
  Glycine, serine and threonine metabolism; Cysteine and methionine metabolism; Methane metabolism; Other carbon fixation pathways
